One subsystem of ecModel_batch (SysBioChalmers/workshops), a genome-scale metabolic model of Saccharomyces cerevisiae S288C: 5 reactions and 4 genes.

1. acid phosphatase (secreted) (arm)
   FMN + H2O → pmet_r_0116  (extracellular)
   Genes: PHO5 [YBR093C] or PHO11 [YAR071W] or PHO3 [YBR092C] or PHO12 [YHR215W]

2. acid phosphatase (secreted) (No1)
   pmet_r_0116 [extracellular] + 2.9899e-07 prot_P00635 [cytoplasm] → phosphate [extracellular] + riboflavin [extracellular]
   Genes: PHO5 [YBR093C]

3. acid phosphatase (secreted) (No2)
   pmet_r_0116 [extracellular] + 2.9899e-07 prot_P35842 [cytoplasm] → phosphate [extracellular] + riboflavin [extracellular]
   Genes: PHO11 [YAR071W]

4. acid phosphatase (secreted) (No3)
   pmet_r_0116 [extracellular] + 2.9899e-07 prot_P24031 [cytoplasm] → phosphate [extracellular] + riboflavin [extracellular]
   Genes: PHO3 [YBR092C]

5. acid phosphatase (secreted) (No4)
   pmet_r_0116 [extracellular] + 2.9899e-07 prot_P38693 [cytoplasm] → phosphate [extracellular] + riboflavin [extracellular]
   Genes: PHO12 [YHR215W]

Subsystem: Cell cycle - yeast